Cardiolipin Biosynthesis CL(i-16:0/17:0/17:0/i-21:0) (PW239564)

Organism: Homo sapiens
Category: Metabolic

Summary:
Cardiolipin (CL) is an important component of the inner mitochondrial membrane where it constitutes about 20% of the total lipid composition. It is essential for the optimal function of numerous enzymes that are involved in mitochondrial energy metabolism (Wikipedia). Cardiolipin biosynthesis occurs mainly in the mitochondria, but there also exists an alternative synthesis route for CDP-diacylglycerol that takes place in the endoplasmic reticulum. This second route may supplement this pathway. All membrane-localized enzymes are coloured dark green in the image. First, dihydroxyacetone phosphate (or glycerone phosphate) from glycolysis is used by the cytosolic enzyme glycerol-3-phosphate dehydrogenase [NAD(+)] to synthesize sn-glycerol 3-phosphate. Second, the mitochondrial outer membrane enzyme glycerol-3-phosphate acyltransferase esterifies an acyl-group to the sn-1 position of sn-glycerol 3-phosphate to form 1-acyl-sn-glycerol 3-phosphate (lysophosphatidic acid or LPA). Third, the enzyme 1-acyl-sn-glycerol-3-phosphate acyltransferase converts LPA into phosphatidic acid (PA or 1,2-diacyl-sn-glycerol 3-phosphate) by esterifying an acyl-group to the sn-2 position of the glycerol backbone. PA is then transferred to the inner mitochondrial membrane to continue cardiolipin synthesis. Fourth, magnesium-dependent phosphatidate cytidylyltransferase catalyzes the conversion of PA into CDP-diacylglycerol. Fifth, CDP-diacylglycerol--glycerol-3-phosphate 3-phosphatidyltransferase synthesizes phosphatidylglycerophosphate (PGP). Sixth, phosphatidylglycerophosphatase and protein-tyrosine phosphatase dephosphorylates PGP to form phosphatidylglycerol (PG). Last, cardiolipin synthase catalyzes the synthesis of cardiolipin by transferring a phosphatidyl group from a second CDP-diacylglycerol to PG. It requires a divalent metal cation cofactor.

Proteins:
Glycerol-3-phosphate dehydrogenase [NAD(+)], cytoplasmic (GPD1, P21695); 1-Acyl-sn-glycerol-3-phosphate acyltransferase epsilon (AGPAT5, Q9NUQ2); Phosphatidate cytidylyltransferase 2 (CDS2, O95674); CDP-diacylglycerol--glycerol-3-phosphate 3-phosphatidyltransferase, mitochondrial (PGS1, Q32NB8); Phosphatidylglycerophosphatase and protein-tyrosine phosphatase 1 (PTPMT1, Q8WUK0); Cardiolipin synthase (CRLS1, Q9UJA2); Glycerol-3-phosphate acyltransferase

Genes in the diagram:
GPAM

Metabolites:
Coenzyme A; Cytidine monophosphate; Cytidine triphosphate; Dihydroxyacetone phosphate; Glycerol 3-phosphate; Heptadecanoyl-CoA; Hydrogen Ion; Isohexadecanoyl-CoA; NAD; NADH; PG(16:0/16:0); Phosphate; Pyrophosphate; Water

Reactions among these elements:
1. Dihydroxyacetone phosphate + NADH => Glycerol 3-phosphate + NAD; enzyme: Glycerol-3-phosphate dehydrogenase [NAD(+)], cytoplasmic (GPD1)

References:
PMID 16678169, PMID 21173190, PMID 22409430, PMID 18238778, PMID 16460752